Taurine and hypotaurine metabolism in Lacticaseibacillus paracasei
Subsystem of Lactobacillus paracasei strain DSM 20207 (Tjmoutinho/Lactobacillus), a genome-scale metabolic model of Lacticaseibacillus paracasei. It holds 3 reactions and 4 genes.
The model file names no subsystems; reactions are grouped by the subsystem or pathway that their identifiers have in BiGG, VMH, KEGG or MetaCyc, so a group may be only a fragment of its pathway.

1. ATP:acetate phosphotransferase (rxn00225_c), EC 2.7.2.1, 2.7.2.15
   ATP + Acetate ⇌ ADP + Acetylphosphate  (cytosol)
   Genes: 1597_._16_._peg_._1402 or 1597_._16_._peg_._2192

2. acetyl-CoA:phosphate acetyltransferase (rxn00173_c), EC 2.3.1.8
   Phosphate + Acetyl-CoA ⇌ CoA + Acetylphosphate  (cytosol)
   Genes: 1597_._16_._peg_._1008

3. L-arginine:taurine amidinotransferase (rxn14301_c), EC 2.1.4.1
   L-Arginine + Taurine ⇌ Ornithine + Taurocyamine  (cytosol)
   Genes: 1597_._16_._peg_._1920

Genes: 1597_._16_._peg_._1402, 1597_._16_._peg_._2192, 1597_._16_._peg_._1920, 1597_._16_._peg_._1008